A KEGG organism pathway
Organism: Thermaerobacter sp. PB12/4term (Prokaryotes > Bacteria > Clostridia > Thermaerobacter)
The steps and any description are KEGG's general ones. This genome's genes are matched to them by orthology.

Reactions
  1D-myo-Inositol 3-phosphate => myo-Inositol. 1D-myo-Inositol 3-phosphate + H2O <=> myo-Inositol + Orthophosphate (R01187, EC 3.1.3.25). Catalysed by myo-inositol-1(or 4)-monophosphatase: DYI95_003860.
  Inositol 1-phosphate => myo-Inositol. Inositol 1-phosphate + H2O <=> myo-Inositol + Orthophosphate (R01185, EC 3.1.3.25). Catalysed by myo-inositol-1(or 4)-monophosphatase: DYI95_003860.
  3-Oxopropanoate => Acetyl-CoA. 3-Oxopropanoate + CoA + NAD+ <=> Acetyl-CoA + CO2 + NADH + H+ (R00705, EC 1.2.1.18, 1.2.1.27). Catalysed by malonate-semialdehyde dehydrogenase (acetylating) / methylmalonate-semialdehyde dehydrogenase: DYI95_008980.
  3-Oxopropanoate => Acetyl-CoA. 3-Oxopropanoate + CoA + NADP+ <=> Acetyl-CoA + CO2 + NADPH + H+ (R00706, EC 1.2.1.18). Catalysed by malonate-semialdehyde dehydrogenase (acetylating) / methylmalonate-semialdehyde dehydrogenase: DYI95_008980.
  Glycerone phosphate => D-Glyceraldehyde 3-phosphate. D-Glyceraldehyde 3-phosphate <=> Glycerone phosphate (R01015, EC 5.3.1.1). Catalysed by triosephosphate isomerase (TIM): DYI95_011210.
  1D-myo-Inositol 3-phosphate => CDP-1L-myo-inositol. CTP + 1D-myo-Inositol 3-phosphate <=> Diphosphate + CDP-1L-myo-inositol (R09669, EC 2.7.7.74). Catalysed by 1L-myo-inositol 1-phosphate cytidylyltransferase / CDP-L-myo-inositol myo-inositolphosphotransferase: DYI95_000435.
  CDP-1L-myo-inositol + 1D-myo-Inositol 3-phosphate => Bis(1L-myo-inositol)-3,1'-phosphate 1-phosphate. CDP-1L-myo-inositol + 1D-myo-Inositol 3-phosphate <=> CMP + Bis(1L-myo-inositol)-3,1'-phosphate 1-phosphate (R09670, EC 2.7.8.34). Catalysed by 1L-myo-inositol 1-phosphate cytidylyltransferase / CDP-L-myo-inositol myo-inositolphosphotransferase: DYI95_000435.
  myo-Inositol 4-phosphate => myo-Inositol. myo-Inositol 4-phosphate + H2O <=> myo-Inositol + Orthophosphate (R01186, EC 3.1.3.25). Catalysed by myo-inositol-1(or 4)-monophosphatase: DYI95_003860.
  D-Glucose 6-phosphate <=> 1D-myo-Inositol 3-phosphate (R07324, EC 5.5.1.4). Catalysed by myo-inositol-1-phosphate synthase: DYI95_000430.

Name of this pathway: Inositol phosphate metabolism - Thermaerobacter sp. PB12/4term
KEGG pathway thep00562
Class: Metabolism > Carbohydrate metabolism
